GCA_900106755.1 (dienerlab/2026_strain_course): alkane biosynthesis I
Organism: an organism or community that the file does not name
4 reactions and 1 gene.

- ATP + ACP + Myristic acid -> H+ + AMP + PPi + Myristoyl-ACP in the cytosol. myristate-[acyl-carrier-protein] ligase (EC 6.2.1.20), encoded by FNNN01000009_1_146.
- ATP + ACP + ddca -> H+ + AMP + PPi + Dodecanoyl-ACP in the cytosol. laurate-[acyl-carrier-protein] ligase (EC 6.2.1.20), encoded by FNNN01000009_1_146.
- ATP + ACP + Decanoate -> H+ + AMP + PPi + Decanoyl-ACP in the cytosol. acyl-[acyl-carrier-protein] synthetase  (n-C10:0) (EC 6.2.1.20), encoded by FNNN01000009_1_146.
- ATP + ACP + octanoate -> H+ + AMP + PPi + Octanoyl-ACP in the cytosol. acyl-[acyl-carrier-protein] synthetase  (n-C8:0) (EC 6.2.1.20), encoded by FNNN01000009_1_146.